# Selenocompound metabolism - Paenibacillus sp. FSL H7-0737
KEGG pathway paej00450
Organism: Paenibacillus sp. FSL H7-0737 (Prokaryotes > Bacteria > Bacilli > Paenibacillus)
Genes are placed on KEGG's reference pathway by orthology. The organism may not use every step.
Class: Metabolism > Metabolism of other amino acids

[Reactions]
- L-Selenocysteine => L-Alanine + Hydrogen selenide. L-Selenocysteine + Reduced acceptor <=> Hydrogen selenide + L-Alanine + Acceptor (R03599, EC 4.4.1.16). Catalysed by cysteine desulfurase / selenocysteine lyase: H70737_08720.
- Hydrogen selenide => Selenophosphoric acid. ATP + Hydrogen selenide + H2O <=> AMP + Selenophosphoric acid + Orthophosphate (R03595, EC 2.7.9.3). Catalysed by selenide, water dikinase: H70737_25845.
- L-Seryl-tRNA(Sec) + Selenophosphoric acid => L-Selenocysteinyl-tRNA(Sec). L-Seryl-tRNA(Sec) + Selenophosphoric acid <=> L-Selenocysteinyl-tRNA(Sec) + Orthophosphate (R08219, EC 2.9.1.1). Catalysed by L-seryl-tRNA(Ser) seleniumtransferase: H70737_24795.
- Selenate => Adenylyl selenate. ATP + Selenate <=> Diphosphate + Adenylyl selenate (R04929, EC 2.7.7.4). Catalysed by sulfate adenylyltransferase: sat (H70737_27390).
- L-Selenocysteine => L-Selenocystathionine. O-Phosphorylhomoserine + L-Selenocysteine <=> L-Selenocystathionine + Orthophosphate (R04944, EC 2.5.1.48). Catalysed by cystathionine gamma-synthase: H70737_08225.
- L-Selenocystathionine => Selenohomocysteine. L-Selenocystathionine + H2O <=> Selenohomocysteine + Ammonia + Pyruvate (R04941, EC 4.4.1.13). Catalysed by cysteine-S-conjugate beta-lyase: H70737_02090, H70737_09895.
- Selenohomocysteine => L-Selenomethionine. Selenohomocysteine + 5-Methyltetrahydropteroyltri-L-glutamate <=> L-Selenomethionine + Tetrahydropteroyltri-L-glutamate (R09365, EC 2.1.1.13, 2.1.1.14). Catalysed by 5-methyltetrahydrofolate--homocysteine methyltransferase: H70737_16775; 5-methyltetrahydropteroyltriglutamate--homocysteine methyltransferase: H70737_22280; methionine synthase / methylenetetrahydrofolate reductase (NADH): H70737_11915.
- L-Selenomethionine => Selenomethionyl-tRNA(Met). ATP + L-Selenomethionine + tRNA(Met) <=> AMP + Diphosphate + Selenomethionyl-tRNA(Met) (R04773, EC 6.1.1.10). Catalysed by methionyl-tRNA synthetase: H70737_18350, H70737_22065.
- L-Selenocysteine => L-Selenocystathionine. O-Succinyl-L-homoserine + L-Selenocysteine <=> L-Selenocystathionine + Succinate (R04946, EC 2.5.1.48). Catalysed by cystathionine gamma-synthase: H70737_08225.
- Selenite => Hydrogen selenide. Hydrogen selenide + 3 NADP+ + 3 H2O <=> Selenite + 3 NADPH + 5 H+ (R03596, EC 1.8.1.9). Catalysed by thioredoxin reductase (NADPH): H70737_02915, H70737_26565, H70737_00895, H70737_13430.
- Methylselenic acid => Methaneselenol. 2 NADPH + 2 H+ + Methylselenic acid <=> 2 NADP+ + 2 H2O + Methaneselenol (R09372, EC 1.8.1.9). Catalysed by thioredoxin reductase (NADPH): H70737_02915, H70737_26565, H70737_00895, H70737_13430.
